Two-component system - Pyrococcus furiosus COM1
KEGG pathway pfi02020
Organism: Pyrococcus furiosus COM1 (Prokaryotes > Archaea > Methanobacteriota > Pyrococcus)
Derived from the reference map by orthology, which does not show that the pathway is active here.
Class: Environmental Information Processing > Signal transduction

Genes:
  PFC_04250: alkaline phosphatase [K01077; EC 3.1.3.1]
  PFC_04245: phosphate-binding periplasmic protein [K02040]
  PFC_10000: hypothetical protein [K05966; EC 2.4.2.52]
  PFC_04365: malate oxidoreductase [K00027; EC 1.1.1.38]
  PFC_01365: glutamine synthetase [K01915; EC 6.3.1.2]
  PFC_04095: acetyl-CoA acetyltransferase [K00626; EC 2.3.1.9]
  PFC_10455: UDP-N-acetylglucosamine 2-epimerase [K01791; EC 5.1.3.14]
  PFC_10450: UDP-N-acetyl-D-mannosaminuronate dehydrogenase [K02472; EC 1.1.1.336]
